Transport, Outer Membrane in Eubacterium siraeum DSM 15702
Subsystem of EMBL GEMs Eubacterium siraeum DSM 15702, a genome-scale metabolic model of Eubacterium siraeum DSM 15702. It holds 4 reactions and 2 genes.
The model file names no subsystems; reactions are grouped by the subsystem or pathway that their identifiers have in BiGG, VMH, KEGG or MetaCyc, so a group may be only a fragment of its pathway.

1. 3-methylbutanoic acid transport via diffusion (extracellular to periplasm)
   3-Methylbutanoic acid [extracellular space] <-> 3-Methylbutanoic acid [periplasm]
   Genes: WP_005356556.1

2. Guanine transport via diffusion (extracellular to periplasm)
   Guanine [extracellular space] <-> Guanine [periplasm]
   Genes: WP_005356556.1

3. 4-hydroxyphenylacetate transport via diffusion (extracellular to periplasm)
   4-Hydroxyphenylacetate [extracellular space] <-> 4-Hydroxyphenylacetate [periplasm]
   Genes: WP_005355951.1

4. Toluene  outer membrane porin transport
   Toluene [extracellular space] <-> Toluene [periplasm]
   Genes: WP_005356556.1

Genes: WP_005356556.1, WP_005355951.1